One subsystem of model_spneumoniaeR6 (BioSystemsUM/biomeneco), a genome-scale metabolic model of an organism or community that the file does not name: 18 reactions and 21 genes.

- D-Erythrose 4-phosphate + H2O + Phosphoenolpyruvate -> 2-Dehydro-3-deoxy-D-arabino-heptonate 7-phosphate + Orthophosphate in the cytoplasmic. Phosphoenolpyruvate+D-Erythrose4-phosphate+H2O=>2-Dehydro-3-deoxy-D-arabino-heptonate7-phosphate+Orthophosphate (EC 2.5.1.54), encoded by aroF or aroG.
- 2-Dehydro-3-deoxy-D-arabino-heptonate 7-phosphate -> 3-Dehydroquinate + Orthophosphate in the cytoplasmic. 2-Dehydro-3-deoxy-D-arabino-heptonate7-phosphate=>3-Dehydroquinate+Orthophosphate (EC 4.2.3.4), encoded by aroB.
- 3-Dehydroquinate -> H2O + 3-Dehydroshikimate in the cytoplasmic. 3-Dehydroquinate=>3-Dehydroshikimate+H2O (EC 4.2.1.10), encoded by aroD.
- 3-Dehydroshikimate + H+ + NADPH -> Shikimate + NADP+ in the cytoplasmic. 3-Dehydroshikimate+NADPH+H+=>Shikimate+NADP+ (EC 1.1.1.25, 1.1.1.282), encoded by aroE.
- Shikimate + ATP -> Shikimate 3-phosphate + ADP in the cytoplasmic. ATP+Shikimate=>ADP+Shikimate3-phosphate (EC 2.7.1.71), encoded by aroK.
- Phosphoenolpyruvate + Shikimate 3-phosphate -> Orthophosphate + 5-O-(1-Carboxyvinyl)-3-phosphoshikimate in the cytoplasmic. Phosphoenolpyruvate+Shikimate3-phosphate=>Orthophosphate+5-O-(1-Carboxyvinyl)-3-phosphoshikimate (EC 2.5.1.19), encoded by aroA.
- 5-O-(1-Carboxyvinyl)-3-phosphoshikimate -> Chorismate + Orthophosphate in the cytoplasmic. 5-O-(1-Carboxyvinyl)-3-phosphoshikimate=>Chorismate+Orthophosphate (EC 4.2.3.5), encoded by aroC.
- Chorismate + NH3 -> H2O + Pyruvate + Anthranilate in the cytoplasmic. Chorismate+NH3=>Anthranilate+Pyruvate+H2O (EC 4.1.3.27), encoded by trpD or (trpG and trpE).
- 5-Phospho-alpha-D-ribose 1-diphosphate + Anthranilate <-> N-(5-Phospho-D-ribosyl)anthranilate + Diphosphate in the cytoplasmic. Anthranilate+5-Phospho-alpha-D-ribose1-diphosphate<=>N-(5-Phospho-D-ribosyl)anthranilate+Diphosphate, encoded by trpD.
- N-(5-Phospho-D-ribosyl)anthranilate <-> 1-(2-Carboxyphenylamino)-1-deoxy-D-ribulose 5-phosphate in the cytoplasmic. N-(5-Phospho-D-ribosyl)anthranilate<=>1-(2-Carboxyphenylamino)-1-deoxy-D-ribulose5-phosphate (EC 5.3.1.24), encoded by trpF or trpC.
- 1-(2-Carboxyphenylamino)-1-deoxy-D-ribulose 5-phosphate <-> H2O + Indoleglycerol phosphate + CO2 in the cytoplasmic. 1-(2-Carboxyphenylamino)-1-deoxy-D-ribulose5-phosphate<=>Indoleglycerolphosphate+CO2+H2O (EC 4.1.1.48), encoded by trpC.
- Indoleglycerol phosphate + L-Serine -> H2O + L-Tryptophan + D-Glyceraldehyde 3-phosphate in the cytoplasmic. L-Serine+Indoleglycerolphosphate=>L-Tryptophan+D-Glyceraldehyde3-phosphate+H2O (EC 4.2.1.20), encoded by (trpA and trpB) or trpB.
- Chorismate + L-Glutamine -> Pyruvate + Anthranilate + L-Glutamate in the cytoplasmic. Chorismate+L-Glutamine=>Anthranilate+Pyruvate+L-Glutamate (EC 4.1.3.27), encoded by trpD or (trpG and trpE).
- 2-Oxoglutarate + L-Tyrosine <-> 3-(4-Hydroxyphenyl)pyruvate + L-Glutamate in the cytoplasmic. L-Tyrosine+2-Oxoglutarate<=>3-(4-Hydroxyphenyl)pyruvate+L-Glutamate (EC 2.6.1.1, 2.6.1.5, 2.6.1.57, 2.6.1.9), encoded by aspB or aspC or spr1404.
- 2-Oxoglutarate + L-Phenylalanine <-> Phenylpyruvate + L-Glutamate in the cytoplasmic. L-Phenylalanine+2-Oxoglutarate<=>Phenylpyruvate+L-Glutamate (EC 2.6.1.1, 2.6.1.5, 2.6.1.57, 2.6.1.9), encoded by aspC or spr1404 or aspB.
- Chorismate -> Prephenate in the cytoplasmic. Chorismate=>Prephenate (EC 5.4.99.5), encoded by spr1174.
- Prephenate + NAD+ -> NADH + H+ + 3-(4-Hydroxyphenyl)pyruvate + CO2 in the cytoplasmic. Prephenate+NAD+=>3-(4-Hydroxyphenyl)pyruvate+CO2+NADH+H+ (EC 1.3.1.12), encoded by aroA or tyrA.
- Prephenate -> H2O + Phenylpyruvate + CO2 in the cytoplasmic. Prephenate=>Phenylpyruvate+H2O+CO2 (EC 4.2.1.51, 4.2.1.91), encoded by pheA.

Genes: trpF, trpC, aroB, aroC, aroF, aroG, aroA, tyrA, aroK, trpD, trpG, trpE, spr1174, aspB, aspC, spr1404, pheA, aroD, trpA, trpB, aroE

Subsystem: Phenylalanine, tyrosine and tryptophan biosynthesis